. (ModelSEED/MicrobiomeNotebooks): Transport
Organism: Roseburia inulinivorans DSM 16841
117 reactions and 139 genes.
The model file names no subsystems; reactions are grouped by the subsystem or pathway that their identifiers have in BiGG, VMH, KEGG or MetaCyc, so a group may be only a fragment of its pathway.

- H+ [extracellular] + Fumarate [extracellular] <-> H+ [cytosol] + Fumarate [cytosol]. Transport of dicarboxylates, extracellular (EC 2.A.56.-.-), encoded by ANKNCD_01960.
- H2O [cytosol] + ATP [cytosol] + Galactose [extracellular] -> ADP [cytosol] + Phosphate [cytosol] + H+ [cytosol] + Galactose [cytosol]. D-galactose transport via ABC system, encoded by ANKNCD_05780 and ANKNCD_05785 and (ANKNCD_05775 or ANKNCD_05810).
- Succinate [extracellular] + H+ [extracellular] <-> Succinate [cytosol] + H+ [cytosol]. Transport of succinate, extracellular (EC 2.A.56.-.-), encoded by ANKNCD_01960.
- H2O [cytosol] + ATP [cytosol] + L-methionine R-oxide [extracellular] -> ADP [cytosol] + Phosphate [cytosol] + H+ [cytosol] + L-methionine R-oxide [cytosol]. L-methionine R-oxide transport via ABC system, encoded by ANKNCD_00380 and ANKNCD_00385.
- H2O [cytosol] + ATP [cytosol] + Pb [cytosol] -> ADP [cytosol] + Phosphate [cytosol] + H+ [cytosol] + Pb [extracellular]. Lead (Pb+2) ABC transporter, encoded by ANKNCD_02995 or ANKNCD_08410.
- H2O [cytosol] + ATP [cytosol] + Xylose [extracellular] -> ADP [cytosol] + Phosphate [cytosol] + H+ [cytosol] + Xylose [cytosol]. D-xylose transport via ABC system, encoded by ANKNCD_12685.
- H+ [extracellular] + Xylose [extracellular] <-> H+ [cytosol] + Xylose [cytosol]. D-xylose transport in via proton symport, encoded by ANKNCD_02090 or ANKNCD_07480.
- H2O [cytosol] + ATP [cytosol] + L-alanylglycine [extracellular] -> ADP [cytosol] + Phosphate [cytosol] + H+ [cytosol] + L-alanylglycine [cytosol]. oligopeptide-transporting ATPase (EC 3.6.3.23, 3.A.1.5.-), encoded by ANKNCD_18720.
- H2O [cytosol] + ATP [cytosol] + ala-L-Thr-L [extracellular] -> ADP [cytosol] + Phosphate [cytosol] + H+ [cytosol] + ala-L-Thr-L [cytosol]. Dipeptide transport via ABC system (ala-thr) (EC 3.A.1.5.-), encoded by ANKNCD_18720.
- H2O [cytosol] + ATP [cytosol] + ala-L-glu-L [extracellular] -> ADP [cytosol] + Phosphate [cytosol] + H+ [cytosol] + ala-L-glu-L [cytosol]. Dipeptide transport via ABC system (ala-glu) (EC 3.A.1.5.-), encoded by ANKNCD_18720.
- Phosphoenolpyruvate [cytosol] + Salicin [extracellular] <-> Pyruvate [cytosol] + Salicin-6P [cytosol]. salicin transport via PEP:Pyr PTS, encoded by ANKNCD_12550 and (ANKNCD_04645 or ANKNCD_12535).
- Phosphoenolpyruvate [cytosol] + GLUM [extracellular] <-> Pyruvate [cytosol] + D-Glucosamine phosphate [cytosol]. D-glucosamine transport via PEP:Pyr PTS, encoded by ANKNCD_04645 or ANKNCD_12535.
- Phosphoenolpyruvate [cytosol] + D-Fructose [extracellular] <-> Pyruvate [cytosol] + D-fructose-1-phosphate [cytosol]. D-fructose transport via PEP:Pyr PTS, encoded by ANKNCD_04635 and ANKNCD_04635 and ANKNCD_04635 and (ANKNCD_04645 or ANKNCD_12535).
- Phosphoenolpyruvate [cytosol] + D-Mannitol [extracellular] <-> Pyruvate [cytosol] + D-mannitol-1-phosphate [cytosol]. mannitol transport via PEP:Pyr PTS, encoded by ANKNCD_04645 or ANKNCD_12535.
- Phosphoenolpyruvate [cytosol] + Maltose [extracellular] <-> Pyruvate [cytosol] + maltose-6-phosphate [cytosol]. maltose transport via PEP:Pyr PTS, encoded by ANKNCD_04645 or ANKNCD_12535.
- Phosphoenolpyruvate [cytosol] + Sucrose [extracellular] <-> Pyruvate [cytosol] + 6-Phosphosucrose [cytosol]. sucrose transport via PEP:Pyr PTS, encoded by ANKNCD_04645 or ANKNCD_12535.
- Phosphoenolpyruvate [cytosol] + Dulcose [extracellular] <-> Pyruvate [cytosol] + Galactitol 1-phosphate [cytosol]. Galactitol transport via PEP:Pyr PTS, encoded by ANKNCD_04645 or ANKNCD_12535.
- Phosphoenolpyruvate [cytosol] + N-Acetyl-D-glucosamine [extracellular] <-> Pyruvate [cytosol] + N-Acetyl-D-glucosamine 6-phosphate [cytosol]. N-Acetyl-D-glucosamine transport via PEP:Pyr PTS, encoded by ANKNCD_04645 or ANKNCD_12535.
- Phosphoenolpyruvate [cytosol] + Ursin [extracellular] <-> Pyruvate [cytosol] + Arbutin-6P [cytosol]. arbutin transport via PEP:Pyr PTS, encoded by ANKNCD_12550 and (ANKNCD_04645 or ANKNCD_12535).
- Phosphoenolpyruvate [cytosol] + D-Mannose [extracellular] <-> Pyruvate [cytosol] + D-mannose-6-phosphate [cytosol]. D-mannose transport via PEP:Pyr PTS, encoded by ANKNCD_04645 or ANKNCD_12535.
- Phosphoenolpyruvate [cytosol] + TRHL [extracellular] <-> Pyruvate [cytosol] + Trehalose 6-phosphate [cytosol]. trehalose transport via PEP:Pyr PTS, encoded by ANKNCD_04645 or ANKNCD_12535.
- Pyruvate [extracellular] + H+ [extracellular] <-> Pyruvate [cytosol] + H+ [cytosol]. pyruvate reversible transport via proton symport, no gene assigned.
- H2O [cytosol] + ATP [cytosol] + Ca2+ [cytosol] -> ADP [cytosol] + Phosphate [cytosol] + Ca2+ [extracellular] + H+ [cytosol]. calcium efflux  via ABC system (EC 3.6.3.-, 3.6.3.8, 7.2.2.h), encoded by ANKNCD_15385.
- Ca2+ [cytosol] + H+ [extracellular] <-> Ca2+ [extracellular] + H+ [cytosol]. calcium transport in/out via proton antiporter (EC 2.A.19.-.-), encoded by ANKNCD_03640 or ANKNCD_04920.
- H2O [cytosol] + ATP [cytosol] + Cd2+ [cytosol] -> ADP [cytosol] + Phosphate [cytosol] + H+ [cytosol] + Cd2+ [extracellular]. Cadmium-translocating P-type ATPase (EC 3.6.3.3, 3.6.3.46, 3.A.3.-.-), encoded by ANKNCD_02995 or ANKNCD_08410.
- H+ [extracellular] + K+ [extracellular] + Cd2+ [cytosol] <-> H+ [cytosol] + K+ [cytosol] + Cd2+ [extracellular]. cadminum transport out via antiport, encoded by ANKNCD_02220.
- L-Glutamate [extracellular] + Na+ [extracellular] <-> L-Glutamate [cytosol] + Na+ [cytosol]. Na+/glutamate symport, encoded by ANKNCD_15280.
- L-Glutamate [extracellular] + H+ [extracellular] <-> L-Glutamate [cytosol] + H+ [cytosol]. GLUt2, encoded by ANKNCD_15280.
- H2O [cytosol] + ATP [cytosol] + L-Leucine [extracellular] -> ADP [cytosol] + Phosphate [cytosol] + H+ [cytosol] + L-Leucine [cytosol]. nonpolar-amino-acid-transporting ATPase (EC 3.6.3.22), encoded by ANKNCD_08035 and ANKNCD_08040 and ANKNCD_08050 and ANKNCD_08030 and ANKNCD_08045 and ANKNCD_08040.
- H2O [cytosol] + ATP [cytosol] + Cys-Gly [extracellular] -> ADP [cytosol] + Phosphate [cytosol] + H+ [cytosol] + Cys-Gly [cytosol]. oligopeptide-transporting ATPase (EC 3.6.3.23, 3.A.1.5.-), encoded by ANKNCD_18720 and ANKNCD_12625 and ANKNCD_12615 and ANKNCD_12620.
- NH3 [extracellular] <-> NH3 [cytosol]. Ammonia transport via diffusion, encoded by ANKNCD_07070.
- H2O [cytosol] + ATP [cytosol] + Ni2+ [extracellular] -> ADP [cytosol] + Phosphate [cytosol] + H+ [cytosol] + Ni2+ [cytosol]. nickel transport via ABC system (EC 3.6.3.24, 7.2.2.i), encoded by ANKNCD_12630 and ANKNCD_02650.
- H2O [cytosol] + ATP [cytosol] + hexanesulfonate [extracellular] -> ADP [cytosol] + Phosphate [cytosol] + H+ [cytosol] + hexanesulfonate [cytosol]. hexanesulfonate transport via ABC system, encoded by ANKNCD_10915.
- H+ [extracellular] + K+ [extracellular] <-> H+ [cytosol] + K+ [cytosol]. potassium irreversible transport via proton symporter (EC 2.A.37.-.-), encoded by ANKNCD_06115 or ANKNCD_06120.
- H2O [cytosol] + ATP [cytosol] + Gly-Met [extracellular] -> ADP [cytosol] + Phosphate [cytosol] + H+ [cytosol] + Gly-Met [cytosol]. oligopeptide-transporting ATPase (EC 3.6.3.23, 3.A.1.5.-), encoded by ANKNCD_18720.
- H2O [cytosol] + ATP [cytosol] + Phosphate [extracellular] -> ADP [cytosol] + 2 Phosphate [cytosol] + H+ [cytosol]. phosphate-transporting ATPase (EC 3.6.3.27, 3.A.1.7.-, 7.3.2.1), encoded by (ANKNCD_04720 and ANKNCD_04710 and ANKNCD_04705 and ANKNCD_04715) or ANKNCD_01180 or ANKNCD_01540 or ANKNCD_01910 or ANKNCD_02015 or ANKNCD_02360 or ANKNCD_02460 or ANKNCD_02565 or ANKNCD_02785 or ANKNCD_03480 or ANKNCD_04070 or ANKNCD_04140 or ANKNCD_04655 or ANKNCD_05225 or ANKNCD_05975 or ANKNCD_06290 or ANKNCD_06495 or ANKNCD_06910 or ANKNCD_07785 or ANKNCD_07790 or ANKNCD_08045 or ANKNCD_08050 or ANKNCD_08120 or ANKNCD_08490 or ANKNCD_08530 or ANKNCD_08535 or ANKNCD_09100 or ANKNCD_10925 or ANKNCD_10930 or ANKNCD_12515 or ANKNCD_14205 or ANKNCD_14970 or ANKNCD_16160 or ANKNCD_16995 or ANKNCD_17200 or ANKNCD_19180 or ANKNCD_19645.
- H2O [cytosol] + ATP [cytosol] + L-Methionine [extracellular] -> ADP [cytosol] + Phosphate [cytosol] + L-Methionine [cytosol] + H+ [cytosol]. nonpolar-amino-acid-transporting ATPase (EC 3.6.3.22), encoded by ANKNCD_00385 and ANKNCD_00390 and ANKNCD_00380.
- H+ [extracellular] + Citrate [extracellular] <-> H+ [cytosol] + Citrate [cytosol]. Transport of citrate, extracellular (EC 2.A.1.6.-), encoded by ANKNCD_02850 or ANKNCD_03695.
- H2O [cytosol] + ATP [cytosol] + ala-L-asp-L [extracellular] -> ADP [cytosol] + Phosphate [cytosol] + H+ [cytosol] + ala-L-asp-L [cytosol]. oligopeptide-transporting ATPase (EC 3.6.3.23, 3.A.1.5.-), encoded by ANKNCD_18720.
- H+ [extracellular] + Melibiose [extracellular] <-> H+ [cytosol] + Melibiose [cytosol]. melibiose transport in via symport, encoded by ANKNCD_15575.
- H2O [cytosol] + ATP [cytosol] + ethanesulfonate [extracellular] -> ADP [cytosol] + Phosphate [cytosol] + H+ [cytosol] + ethanesulfonate [cytosol]. ethanesulfonate transport via ABC system, encoded by ANKNCD_10915.
- H2O [cytosol] + ATP [cytosol] + Taurine [extracellular] -> ADP [cytosol] + Phosphate [cytosol] + H+ [cytosol] + Taurine [cytosol]. ATP phosphohydrolase (taurine-importing) (EC 3.6.3.36, 3.A.1.17.-), encoded by ANKNCD_10915.
- H2O [cytosol] + ATP [cytosol] + Gly-Phe [extracellular] -> ADP [cytosol] + Phosphate [cytosol] + H+ [cytosol] + Gly-Phe [cytosol]. Gly-Phe ABC transporters (EC 3.A.1.5.-), encoded by ANKNCD_18720.
- H2O [cytosol] + ATP [cytosol] + Spermidine [extracellular] -> ADP [cytosol] + Phosphate [cytosol] + H+ [cytosol] + Spermidine [cytosol]. spermidine transport via ABC system (EC 3.6.3.31), encoded by ANKNCD_13365 and ANKNCD_13355 and ANKNCD_13370 and ANKNCD_13360 and ANKNCD_13370.
- H2O [cytosol] + ATP [cytosol] + D-Methionine [extracellular] -> ADP [cytosol] + Phosphate [cytosol] + H+ [cytosol] + D-Methionine [cytosol]. D-methionine transport via ABC system (EC 7.4.2.j), encoded by ANKNCD_00380 and ANKNCD_00385.
- L-Aspartate [extracellular] + H+ [extracellular] <-> L-Aspartate [cytosol] + H+ [cytosol]. Aspartate-H+ symport, encoded by ANKNCD_15280.
- L-Alanine [extracellular] + H+ [extracellular] <-> L-Alanine [cytosol] + H+ [cytosol]. L-alanine transport in via proton symport, encoded by ANKNCD_18695.
- L-Alanine [extracellular] + Na+ [extracellular] <-> L-Alanine [cytosol] + Na+ [cytosol]. Alanine-Sodium symporter, encoded by ANKNCD_18695.
- H2O [cytosol] + ATP [cytosol] + Gly-Cys [extracellular] -> ADP [cytosol] + Phosphate [cytosol] + H+ [cytosol] + Gly-Cys [cytosol]. Gly-Cys ABC transporters (EC 3.A.1.5.-), encoded by (ANKNCD_04660 or ANKNCD_08015) and ANKNCD_18720 and (ANKNCD_02660 or ANKNCD_04655 or ANKNCD_08010).
- H2O [cytosol] + ATP [cytosol] + Putrescine [extracellular] -> ADP [cytosol] + Phosphate [cytosol] + H+ [cytosol] + Putrescine [cytosol]. putrescine transport via ABC system (EC 3.6.3.31), encoded by ANKNCD_13365 and ANKNCD_13355 and ANKNCD_13370 and ANKNCD_13360 and ANKNCD_13370.
- H+ [extracellular] + XAN [extracellular] <-> H+ [cytosol] + XAN [cytosol]. Xanthine ion-coupled transport (EC 2.A.40.-.-), encoded by ANKNCD_00430.
- H2O [cytosol] + ATP [cytosol] + Gly-Gln [extracellular] -> ADP [cytosol] + Phosphate [cytosol] + H+ [cytosol] + Gly-Gln [cytosol]. oligopeptide-transporting ATPase (EC 3.6.3.23, 3.A.1.5.-), encoded by ANKNCD_18720.
- H+ [extracellular] + Riboflavin [extracellular] <-> H+ [cytosol] + Riboflavin [cytosol]. riboflavin transport in via proton symport, encoded by ANKNCD_07340.
- H2O [cytosol] + ATP [cytosol] + Amylotriose [extracellular] -> ADP [cytosol] + Phosphate [cytosol] + H+ [cytosol] + Amylotriose [cytosol]. ATP phosphohydrolase (disaccharide-importing) (EC 3.6.3.18), encoded by ANKNCD_16850.
- H+ [extracellular] + D-Alanine [extracellular] <-> H+ [cytosol] + D-Alanine [cytosol]. D-alanine transport via proton symport (EC 2.A.3.1.-), encoded by ANKNCD_18695.
- H+ [extracellular] + Cytosine [extracellular] <-> H+ [cytosol] + Cytosine [cytosol]. cytosine transport in via proton symport, encoded by ANKNCD_08495.
- H2O [cytosol] + ATP [cytosol] + Maltose [extracellular] -> ADP [cytosol] + Phosphate [cytosol] + H+ [cytosol] + Maltose [cytosol]. Maltose-ABC transport (EC 3.6.3.18, 3.6.3.19, 3.A.1.1.-), encoded by ANKNCD_16850 or ((ANKNCD_06870 or ANKNCD_08770) and (ANKNCD_06860 or ANKNCD_08760) and (ANKNCD_06865 or ANKNCD_08765)) or ((ANKNCD_02500 or ANKNCD_03375 or ANKNCD_04235 or ANKNCD_12140 or ANKNCD_15425) and (ANKNCD_02495 or ANKNCD_04240 or ANKNCD_12675 or ANKNCD_15420)).
- H2O [cytosol] + ATP [cytosol] + Isethionate [extracellular] -> ADP [cytosol] + Phosphate [cytosol] + H+ [cytosol] + Isethionate [cytosol]. Isethionate transport via ABC system, encoded by ANKNCD_10915.
- H2O [cytosol] + ATP [cytosol] + butanesulfonate [extracellular] -> ADP [cytosol] + Phosphate [cytosol] + H+ [cytosol] + butanesulfonate [cytosol]. butanesulfonate transport via ABC system, encoded by ANKNCD_10915.
- H2O [cytosol] + ATP [cytosol] + Gly-Tyr [extracellular] -> ADP [cytosol] + Phosphate [cytosol] + H+ [cytosol] + Gly-Tyr [cytosol]. Gly-Try ABC transporters (EC 3.A.1.5.-), encoded by ANKNCD_18720.
- H+ [cytosol] + Na+ [extracellular] <-> H+ [extracellular] + Na+ [cytosol]. Proton sodium antiport, encoded by ANKNCD_03340 or ANKNCD_03635 or ANKNCD_03640 or ANKNCD_04920 or ANKNCD_12485 or ANKNCD_12490.
- H2O [cytosol] + ATP [cytosol] + L-Methionine S-oxide [extracellular] -> ADP [cytosol] + Phosphate [cytosol] + H+ [cytosol] + L-Methionine S-oxide [cytosol]. L-methionine S-oxide transport via ABC system, encoded by ANKNCD_00380 and ANKNCD_00385.
- H2O [cytosol] + ATP [cytosol] + Ala-Leu [extracellular] -> ADP [cytosol] + Phosphate [cytosol] + H+ [cytosol] + Ala-Leu [cytosol]. oligopeptide-transporting ATPase (EC 3.6.3.23, 3.A.1.5.-), encoded by ANKNCD_18720.
- H2O [cytosol] + ATP [cytosol] + L-Cysteate [extracellular] -> ADP [cytosol] + Phosphate [cytosol] + H+ [cytosol] + L-Cysteate [cytosol]. cysteate transport via ABC system, encoded by ANKNCD_10915.
- H2O [cytosol] + ATP [cytosol] + gly-asp-L [extracellular] -> ADP [cytosol] + Phosphate [cytosol] + H+ [cytosol] + gly-asp-L [cytosol]. oligopeptide-transporting ATPase (EC 3.6.3.23), encoded by ANKNCD_18720.
- D-Glucose [extracellular] + Phosphoenolpyruvate [cytosol] -> Pyruvate [cytosol] + D-glucose-6-phosphate [cytosol]. D-glucose transport via PEP:Pyr PTS, encoded by (ANKNCD_04640 or ANKNCD_07040 or ANKNCD_12540 or ANKNCD_19700) and (ANKNCD_04645 or ANKNCD_12535).
- Phosphate [extracellular] + 3 Na+ [extracellular] -> Phosphate [cytosol] + 3 Na+ [cytosol]. phosphate transport in/out via three Na+ symporter (EC 2.A.58.-.-), encoded by ANKNCD_04730 or ANKNCD_11665.
- H2O [cytosol] + ATP [cytosol] + MOPS [extracellular] -> ADP [cytosol] + Phosphate [cytosol] + H+ [cytosol] + MOPS [cytosol]. MOPS transport via ABC system, encoded by ANKNCD_10915.
- H2O [cytosol] + ATP [cytosol] + Sulfoacetate [extracellular] -> ADP [cytosol] + Phosphate [cytosol] + H+ [cytosol] + Sulfoacetate [cytosol]. sulfoacetate transport via ABC system, encoded by ANKNCD_10915.
- H2O [cytosol] + ATP [cytosol] + gly-pro-L [extracellular] -> ADP [cytosol] + Phosphate [cytosol] + H+ [cytosol] + gly-pro-L [cytosol]. Dipeptide transport via ABC system (gly-pro-L) (EC 3.A.1.5.-), encoded by ANKNCD_18720.
- Mg [cytosol] <-> Mg [extracellular]. magnesium transport in/out via permease (no H+) (EC 1.A.35.-.-), encoded by ANKNCD_06075 or ANKNCD_08930 or ANKNCD_06075.
- Sulfate [extracellular] + H+ [extracellular] <-> Sulfate [cytosol] + H+ [cytosol]. sulfate transport in via proton symport (EC 2.A.53.-.-), encoded by ANKNCD_02300.
- 4 Sulfate [cytosol] + 20 H+ [extracellular] + 7 Cytochrome c2+ [cytosol] -> 10 H2O [cytosol] + Tetrathionate [cytosol] + 7 Cytochrome c3+ [cytosol]. Tetrathionate oxidase, cytochrome-c reducing, no gene assigned.
- H+ [extracellular] + Tetrathionate [extracellular] <-> H+ [cytosol] + Tetrathionate [cytosol]. Tetrathionate transport in via proton symport, no gene assigned.
- H2O [cytosol] + ATP [cytosol] + Gly-Leu [extracellular] -> ADP [cytosol] + Phosphate [cytosol] + H+ [cytosol] + Gly-Leu [cytosol]. Gly-Leu ABC transporters (EC 3.A.1.5.-), encoded by ANKNCD_18720.
- H2O [cytosol] + ATP [cytosol] + L-Isoleucine [extracellular] -> ADP [cytosol] + Phosphate [cytosol] + H+ [cytosol] + L-Isoleucine [cytosol]. nonpolar-amino-acid-transporting ATPase (EC 3.6.3.22), encoded by ANKNCD_08035 and ANKNCD_08040 and ANKNCD_08050 and ANKNCD_08030 and ANKNCD_08045 and ANKNCD_08040.
- H2O [cytosol] + ATP [cytosol] + BIOT [extracellular] -> ADP [cytosol] + Phosphate [cytosol] + H+ [cytosol] + BIOT [cytosol]. Biotin ABC transporter, encoded by ANKNCD_03705.
- H2O [cytosol] + ATP [cytosol] + Vitamin B12 [extracellular] -> ADP [cytosol] + Phosphate [cytosol] + H+ [cytosol] + Vitamin B12 [cytosol]. Vitamin ABC transport, encoded by ANKNCD_12250 and ANKNCD_12245 and ANKNCD_12240.
- H2O [cytosol] + ATP [cytosol] + gly-glu-L [extracellular] -> ADP [cytosol] + Phosphate [cytosol] + H+ [cytosol] + gly-glu-L [cytosol]. Dipeptide transport via ABC system (gly-glu), encoded by ANKNCD_18720.
- H2O [cytosol] + ATP [cytosol] + methanesulfonate [extracellular] -> ADP [cytosol] + Phosphate [cytosol] + H+ [cytosol] + methanesulfonate [cytosol]. methanesulfonate transport via ABC system, encoded by ANKNCD_10915.
- H2O [cytosol] + ATP [cytosol] + Ala-Gln [extracellular] -> ADP [cytosol] + Phosphate [cytosol] + H+ [cytosol] + Ala-Gln [cytosol]. oligopeptide-transporting ATPase (EC 3.6.3.23, 3.A.1.5.-), encoded by ANKNCD_18720.
- H+ [extracellular] + Uracil [extracellular] <-> H+ [cytosol] + Uracil [cytosol]. Uracil permease (EC 2.A.40.-.-), encoded by ANKNCD_07330 or ANKNCD_00430.
- H2O [cytosol] + ATP [cytosol] + met-L-ala-L [extracellular] -> ADP [cytosol] + Phosphate [cytosol] + H+ [cytosol] + met-L-ala-L [cytosol]. Dipeptide transport via ABC system (met-ala) (EC 3.A.1.5.-), encoded by ANKNCD_18720.
- H2O [cytosol] + ATP [cytosol] + L-Valine [extracellular] -> ADP [cytosol] + Phosphate [cytosol] + H+ [cytosol] + L-Valine [cytosol]. nonpolar-amino-acid-transporting ATPase (EC 3.6.3.22), encoded by ANKNCD_08035 and ANKNCD_08040 and ANKNCD_08050 and ANKNCD_08030 and ANKNCD_08045 and ANKNCD_08040.
- H2O [cytosol] + ATP [cytosol] + gly-asn-L [extracellular] -> ADP [cytosol] + Phosphate [cytosol] + H+ [cytosol] + gly-asn-L [cytosol]. Dipeptide transport via ABC system (gly-asn) (EC 3.A.1.5.-), encoded by ANKNCD_18720.
- K+ [extracellular] <-> K+ [cytosol]. Potassium uptake (EC 1.A.1.-.-), encoded by ANKNCD_00535 or ANKNCD_12995.
- H2O [cytosol] + ATP [cytosol] + Ala-His [extracellular] -> ADP [cytosol] + Phosphate [cytosol] + H+ [cytosol] + Ala-His [cytosol]. oligopeptide-transporting ATPase (EC 3.6.3.23, 3.A.1.5.-), encoded by ANKNCD_18720.
- H2O [cytosol] + ATP [cytosol] + Sucrose [extracellular] -> ADP [cytosol] + Phosphate [cytosol] + H+ [cytosol] + Sucrose [cytosol]. ATP phosphohydrolase (disaccharide-importing) (EC 3.6.3.18), encoded by ANKNCD_14615 and ANKNCD_14620 and ANKNCD_14610.
- H2O [cytosol] + ATP [cytosol] + Calomide [extracellular] -> ADP [cytosol] + Phosphate [cytosol] + H+ [cytosol] + Calomide [cytosol]. Adenosylcobalamin transport via ABC system (periplasm) (EC 3.6.3.33), encoded by ANKNCD_12250 and ANKNCD_12245 and ANKNCD_12240.
- H2O [cytosol] + ATP [cytosol] + Ala-Ala [extracellular] -> ADP [cytosol] + Phosphate [cytosol] + H+ [cytosol] + Ala-Ala [cytosol]. D-alanyl-D-alanine (DalaDala) transport via ABC system (periplasm) (EC 3.6.3.23), encoded by ANKNCD_12625 and ANKNCD_12615 and ANKNCD_12620.
- H2O [cytosol] + ATP [cytosol] + Cbl [extracellular] -> ADP [cytosol] + Phosphate [cytosol] + H+ [cytosol] + Cbl [cytosol]. Cob(1)alamin transport via ABC system (periplasm) (EC 3.6.3.33), encoded by ANKNCD_12250 and ANKNCD_12245 and ANKNCD_12240.
- H2O [cytosol] + ATP [cytosol] + Maltohexaose [extracellular] -> ADP [cytosol] + Phosphate [cytosol] + H+ [cytosol] + Maltohexaose [cytosol]. maltohexaose transport via ABC system (periplasm), encoded by ANKNCD_16850.
- Co2+ [cytosol] <-> Co2+ [extracellular]. cobalt (Co+2) transport via diffusion (extracellular to periplasm), encoded by ANKNCD_06075.
- H2O [cytosol] + ATP [cytosol] + Hg2+ [cytosol] -> ADP [cytosol] + Phosphate [cytosol] + H+ [cytosol] + Hg2+ [extracellular]. Mercury (Hg+2) ABC transporter (periplasm), encoded by ANKNCD_02995 or ANKNCD_08410.
- 2 H+ [cytosol] + 3 Na+ [cytosol] + 2 Reducedferredoxin [cytosol] + Methanophenazine [cytosol] <-> 2 H+ [extracellular] + 3 Na+ [extracellular] + 2 Oxidizedferredoxin [cytosol] + Dihydromethanophenazine [cytosol]. rxa45615_c, encoded by ANKNCD_15075 or ANKNCD_15080 or ANKNCD_15090 or ANKNCD_15070 or ANKNCD_15065 or ANKNCD_15085.
- MTTL [extracellular] <-> MTTL [cytosol]. Methanethiol Transport, no gene assigned.
- H2O [extracellular] <-> H2O [cytosol]. H2Ot5, no gene assigned.
- Acetate [extracellular] + H+ [extracellular] <-> Acetate [cytosol] + H+ [cytosol]. acetate reversible transport via proton symport (EC 2.A.1.13.-), no gene assigned.
- Formate [extracellular] + H+ [extracellular] <-> Formate [cytosol] + H+ [cytosol]. formate transport in via proton symport, no gene assigned.
- H2O [cytosol] + ATP [cytosol] + fe3 [extracellular] -> ADP [cytosol] + Phosphate [cytosol] + H+ [cytosol] + fe3 [cytosol]. ATP phosphohydrolase (ferric-ion-transporting) (EC 3.6.3.30, 7.2.2.e), no gene assigned.
- O2 [extracellular] -> O2 [cytosol]. O2 transport via diffusion, no gene assigned.
- Methanol [extracellular] <-> Methanol [cytosol]. Methanol diffusion, no gene assigned.
- CO2 [extracellular] <-> CO2 [cytosol]. CO2 transporter via diffusion, no gene assigned.
- Ethanol [cytosol] <-> Ethanol [extracellular]. ethanol transport via diffusion (extracellular to periplasm), no gene assigned.
- Acetaldehyde [cytosol] <-> Acetaldehyde [extracellular]. acetaldehyde transport via diffusion (extracellular to periplasm), no gene assigned.
- H+ [extracellular] + D-Lactate [extracellular] <-> H+ [cytosol] + D-Lactate [cytosol]. D-lactate transport via proton symport (periplasm), no gene assigned.
- (R)-1,2-Propanediol [cytosol] <-> (R)-1,2-Propanediol [extracellular]. (R)-Propane-1,2-diol transport via diffusion (extracellular to periplasm), no gene assigned.
- H2S [cytosol] <-> H2S [extracellular]. h2s transport (periplasm), no gene assigned.
- Sulfite [cytosol] <-> Sulfite [extracellular]. sulfite transport via diffusion (extracellular to periplasm), no gene assigned.
- H2S2O3 [cytosol] <-> H2S2O3 [extracellular]. thiosulfate transport via diffusion (extracellular to periplasm), no gene assigned.
- H+ [cytosol] + Glycolate [cytosol] -> H+ [extracellular] + Glycolate [extracellular]. glycolate transport via proton symport, reversible, no gene assigned.
- H2O [cytosol] + ATP [cytosol] + Cu2+ [extracellular] -> ADP [cytosol] + Phosphate [cytosol] + Cu2+ [cytosol] + H+ [cytosol]. Copper transport via ABC system, encoded by ANKNCD_02995 or ANKNCD_08410.
- H2O [cytosol] + ATP [cytosol] + Cu2+ [cytosol] -> ADP [cytosol] + Phosphate [cytosol] + Cu2+ [extracellular] + H+ [cytosol]. Copper-transporting ATPase (EC 3.6.3.-, 3.6.3.4, 3.A.3.-.-), encoded by ANKNCD_02995 or ANKNCD_08410.
- H2O [cytosol] + ATP [cytosol] + Fe2+ [extracellular] -> ADP [cytosol] + Phosphate [cytosol] + H+ [cytosol] + Fe2+ [cytosol]. iron (II) transport via ABC system, encoded by ANKNCD_12105 or ANKNCD_13600.
- Fe2+ [cytosol] <-> Fe2+ [extracellular]. iron (II) transport via diffusion (extracellular to periplasm), encoded by ANKNCD_12105 or ANKNCD_13600 or ANKNCD_12105 or ANKNCD_13595 or ANKNCD_13600.
- Zn2+ [cytosol] + H+ [extracellular] + K+ [extracellular] <-> Zn2+ [extracellular] + H+ [cytosol] + K+ [cytosol]. ZN2t4, encoded by ANKNCD_02220.
- Zn2+ [extracellular] + H+ [extracellular] <-> Zn2+ [cytosol] + H+ [cytosol]. Zn2+:proton symport, encoded by ANKNCD_10435.

Genes: ANKNCD_01960, ANKNCD_05780, ANKNCD_05785, ANKNCD_05775, ANKNCD_05810, ANKNCD_00380, ANKNCD_00385, ANKNCD_02995, ANKNCD_08410, ANKNCD_12685, ANKNCD_18720, ANKNCD_12550, ANKNCD_04645, ANKNCD_12535, ANKNCD_15385, ANKNCD_04635, ANKNCD_15280, ANKNCD_03640, ANKNCD_04920, ANKNCD_08035, ANKNCD_08040, ANKNCD_08050, ANKNCD_08030, ANKNCD_08045, ANKNCD_12625, ANKNCD_12615, ANKNCD_12620, ANKNCD_07070, ANKNCD_12630, ANKNCD_02650, ANKNCD_10915, ANKNCD_12105, ANKNCD_13600, ANKNCD_06115, ANKNCD_06120, ANKNCD_04720, ANKNCD_04710, ANKNCD_04705, ANKNCD_04715, ANKNCD_01180, ANKNCD_01540, ANKNCD_01910, ANKNCD_02015, ANKNCD_02360, ANKNCD_02460, ANKNCD_02565, ANKNCD_02785, ANKNCD_03480, ANKNCD_04070, ANKNCD_04140, ANKNCD_04655, ANKNCD_05225, ANKNCD_05975, ANKNCD_06290, ANKNCD_06495, ANKNCD_06910, ANKNCD_07785, ANKNCD_07790, ANKNCD_08120, ANKNCD_08490, ANKNCD_08530, ANKNCD_08535, ANKNCD_09100, ANKNCD_10925, ANKNCD_10930, ANKNCD_12515, ANKNCD_14205, ANKNCD_14970, ANKNCD_16160, ANKNCD_16995, ANKNCD_17200, ANKNCD_19180, ANKNCD_19645, ANKNCD_00390, ANKNCD_02850, ANKNCD_03695, ANKNCD_15575, ANKNCD_13365, ANKNCD_13355, ANKNCD_13370, ANKNCD_13360, ANKNCD_02090, ANKNCD_07480, ANKNCD_18695, ANKNCD_04660, ANKNCD_08015, ANKNCD_02660, ANKNCD_08010, ANKNCD_00430, ANKNCD_07340, ANKNCD_16850, ANKNCD_08495, ANKNCD_06870, ANKNCD_08770, ANKNCD_06860, ANKNCD_08760, ANKNCD_06865, ANKNCD_08765, ANKNCD_02500, ANKNCD_03375, ANKNCD_04235, ANKNCD_12140, ANKNCD_15425, ANKNCD_02495, ANKNCD_04240, ANKNCD_12675, ANKNCD_15420, ANKNCD_02220, ANKNCD_03340, ANKNCD_03635, ANKNCD_12485, ANKNCD_12490, ANKNCD_04640, ANKNCD_07040, ANKNCD_12540, ANKNCD_19700, ANKNCD_04730, ANKNCD_11665, ANKNCD_06075, ANKNCD_08930, ANKNCD_02300, ANKNCD_03705, ANKNCD_12250, ANKNCD_12245, ANKNCD_12240, ANKNCD_07330, ANKNCD_00535, ANKNCD_12995, ANKNCD_14615, ANKNCD_14620, ANKNCD_14610, ANKNCD_13595, ANKNCD_10435, ANKNCD_15075, ANKNCD_15080, ANKNCD_15090, ANKNCD_15070, ANKNCD_15065, ANKNCD_15085